Porphyrin and chlorophyll metabolism in Saccharomyces cerevisiae S288C
Subsystem of The Consensus Genome-Scale Metabolic Model of Yeast (hongzhonglu/digital_cell_course), a genome-scale metabolic model of Saccharomyces cerevisiae S288C. It holds 13 reactions and 16 genes.

1. 5-aminolevulinate synthase, EC 2.3.1.37
   H+ + L-glycine + succinyl-CoA -> 5-aminolevulinate + CO2 + CoA  (mitochondrion)
   Genes: HEM1

2. porphobilinogen synthase, EC 4.2.1.24
   2 5-aminolevulinate -> H+ + 2 H2O + porphobilinogen  (cytoplasm)
   Genes: HEM2

3. hydroxymethylbilane synthase, EC 2.5.1.61
   H2O + 4 porphobilinogen -> 4 ammonium + preuroporphyrinogen  (cytoplasm)
   Genes: HEM3

4. uroporphyrinogen-III synthase, EC 4.2.1.75
   preuroporphyrinogen -> H2O + uroporphyrinogen III  (cytoplasm)
   Genes: HEM4

5. uroporphyrinogen decarboxylase (uroporphyrinogen III), EC 4.1.1.37
   4 H+ + uroporphyrinogen III -> 4 CO2 + coproporphyrinogen III  (cytoplasm)
   Genes: HEM12

6. coproporphyrinogen oxidase (O2 required), EC 1.3.3.3
   coproporphyrinogen III + 2 H+ + oxygen -> 2 CO2 + 2 H2O + protoporphyrinogen  (cytoplasm)
   Genes: HEM13

7. uroporphyrinogen methyltransferase, EC 2.1.1.107
   2 S-adenosyl-L-methionine + uroporphyrinogen III -> H+ + precorrin-2 + 2 S-adenosyl-L-homocysteine  (cytoplasm)
   Genes: MET1

8. protoporphyrinogen oxidase, EC 1.3.3.4
   3 oxygen + 2 protoporphyrinogen -> 6 H2O + 2 protoporphyrin  (mitochondrion)
   Genes: HEM14

9. ferrochelatase, EC 4.99.1.1
   iron(2+) + protoporphyrin -> ferroheme b + 2 H+  (mitochondrion)
   Genes: HEM15

10. Heme O synthase, EC 2.5.1.-
   farnesyl diphosphate + ferroheme b + H2O -> diphosphate + heme o  (mitochondrion)
   Genes: COX10
   Evidence: PMID 11788607

11. heme O monooxygenase, EC 1.18.1.6
   heme o + NADH + oxygen -> H2O + heme a + NAD  (mitochondrion)
   Genes: COX15 or (ARH1 and YAH1)
   Evidence: PMID 11788607

12. Cytochrome c apocytochrome-c-lyase, EC 4.4.1.17, 4.4.1.-
   Cytochrome c <-> ferroheme b + Apocytochrome c  (mitochondrion)
   Genes: CYC3 or CYT2
   Note: added after new annotation (PR #142) | MetaNetX ID curated (PR #220)

13. Fe(II):NADP+ oxidoreductase, EC 1.16.1.7
   NADPH [cytoplasm] + 2 iron(3+) [vacuole] <-> H+ [cytoplasm] + 2 iron(2+) [cytoplasm] + NADP(+) [cytoplasm]
   Genes: FRE6
   Note: added after new annotation (PR #142)